Cardiolipin Biosynthesis CL(18:4(6Z,9Z,12Z,15Z)/18:1(9Z)/20:2(11Z,14Z)/16:0) (SMP0660313)

Organism: Rattus norvegicus
Category: Metabolite Pathway / Metabolic
Propagated by homology from SMP0219729

Summary
Cardiolipin (CL) is an important component of the inner mitochondrial membrane where it constitutes about 20% of the total lipid composition. It is essential for the optimal function of numerous enzymes that are involved in mitochondrial energy metabolism (Wikipedia). Cardiolipin biosynthesis occurs mainly in the mitochondria, but there also exists an alternative synthesis route for CDP-diacylglycerol that takes place in the endoplasmic reticulum. This second route may supplement this pathway. All membrane-localized enzymes are coloured dark green in the image. First, dihydroxyacetone phosphate (or glycerone phosphate) from glycolysis is used by the cytosolic enzyme glycerol-3-phosphate dehydrogenase [NAD(+)] to synthesize sn-glycerol 3-phosphate. Second, the mitochondrial outer membrane enzyme glycerol-3-phosphate acyltransferase esterifies an acyl-group to the sn-1 position of sn-glycerol 3-phosphate to form 1-acyl-sn-glycerol 3-phosphate (lysophosphatidic acid or LPA). Third, the enzyme 1-acyl-sn-glycerol-3-phosphate acyltransferase converts LPA into phosphatidic acid (PA or 1,2-diacyl-sn-glycerol 3-phosphate) by esterifying an acyl-group to the sn-2 position of the glycerol backbone. PA is then transferred to the inner mitochondrial membrane to continue cardiolipin synthesis. Fourth, magnesium-dependent phosphatidate cytidylyltransferase catalyzes the conversion of PA into CDP-diacylglycerol. Fifth, CDP-diacylglycerol--glycerol-3-phosphate 3-phosphatidyltransferase synthesizes phosphatidylglycerophosphate (PGP). Sixth, phosphatidylglycerophosphatase and protein-tyrosine phosphatase dephosphorylates PGP to form phosphatidylglycerol (PG). Last, cardiolipin synthase catalyzes the synthesis of cardiolipin by transferring a phosphatidyl group from a second CDP-diacylglycerol to PG. It requires a divalent metal cation cofactor.

References
PMID 15057822, PMID 22673903, PMID 15489334, PMID 15632090